Methylglyoxal Metabolism in Bacillus pseudomycoides DSM 12442
Subsystem of EMBL GEMs Bacillus pseudomycoides DSM 12442, a genome-scale metabolic model of Bacillus pseudomycoides DSM 12442. It holds 4 reactions and 7 genes.
The model file names no subsystems; reactions are grouped by the subsystem or pathway that their identifiers have in BiGG, VMH, KEGG or MetaCyc, so a group may be only a fragment of its pathway.

- Dihydroxyacetone phosphate -> Methylglyoxal + Phosphate in the cytosol. Methylglyoxal synthase (EC 4.2.3.3), encoded by BPMYX0001_RS01400 [WP_006093235_1] or mgsA [WP_006094308_1] (can also be spontaneous).
- H+ + Methylglyoxal + NADPH -> Acetol + NADP+ in the cytosol. Aldose reductase (methylglyoxal) (EC 1.1.1.-), encoded by BPMYX0001_RS08980 [WP_003197089_1] or BPMYX0001_RS11920 [WP_033798929_1].
- Reduced glutathione + Methylglyoxal -> (R)-S-Lactoylglutathione in the cytosol. Lactoylglutathione lyase (EC 4.4.1.5), encoded by gloA2 [WP_018765578_1].
- H2O + (R)-S-Lactoylglutathione -> Reduced glutathione + H+ + D-Lactate in the cytosol. Hydroxyacylglutathione hydrolase (EC 3.1.2.6), encoded by BPMYX0001_RS18565 [WP_003200375_1] or BPMYX0001_RS03505 [WP_006093616_1].